KBase model GCF_001787335.1: Galactose metabolism
Organism: Kozakia baliensis
5 reactions and 6 genes.
The model file names no subsystems; reactions are grouped by the subsystem or pathway that their identifiers have in BiGG, VMH, KEGG or MetaCyc, so a group may be only a fragment of its pathway.

- D-Galactonate => H2O + 2-Dehydro-3-deoxy-D-galactonate in the cytosol. D-Galactonate hydro-lyase (EC 4.2.1.6), encoded by A0U89_RS12725.
- ATP + 2-Dehydro-3-deoxy-D-galactonate <=> ADP + H+ + 2-Dehydro-3-deoxy-D-galactonate 6-phosphate in the cytosol. ATP:2-dehydro-3-deoxy-galactonokinase (EC 2.7.1.178, 2.7.1.58), encoded by A0U89_RS12735.
- 2-Dehydro-3-deoxy-D-galactonate 6-phosphate <=> Pyruvate + Glyceraldehyde3-phosphate in the cytosol. 2-dehydro-3-deoxy-D-galactonate-6-phosphate D-glyceraldehyde-3-phosphate-lyase (pyruvate-forming) (EC 4.1.2.21, 4.1.2.55), encoded by A0U89_RS12730.
- UDP-glucose <=> UDP-galactose in the cytosol. UDPglucose 4-epimerase (EC 5.1.3.2), encoded by A0U89_RS12305 and A0U89_RS06215.
- H2O + Melitose => D-Fructose + Melibiose in the cytosol. Raffinose fructohydrolase (EC 3.2.1.26), encoded by A0U89_RS00090.